Phospholipid Biosynthesis CL(14:0/16:0/18:1(9Z)/14:0) (SMP0647261, PW687606)

Organism: Prevotella stercorea DSM 18206
Category: Metabolite Pathway / Metabolic
Propagated by homology from SMP0001053

Metabolites
acyl-[acp] ; a holo-[acyl-carrier protein]; Carbon dioxide; CDP-DG(14:0/16:0); CDP-DG(18:1(9Z)/14:0); CL(14:0/16:0/18:1(9Z)/14:0); Coenzyme A; Cytidine monophosphate; Cytidine triphosphate; Dihydroxyacetone phosphate; Ethanolamine; Glycerol; Glycerol 3-phosphate; Hydrogen Ion; L-Serine; LysoPA(14:0/0:0); NADP; NADPH; PA(14:0/16:0); PE(14:0/16:0); PG(14:0/16:0); PG(18:1(9Z)/14:0); PGP(18:1(9Z)/14:0); Phosphate; PS(14:0/16:0); Pyrophosphate; Tetradecanoyl-CoA ; Water

Summary
Phospholipids are membrane components in E. coli. The major phospholipids of E. coli are phosphatidylethanolamine, phosphatidylglycerol, and cardiolipin. All phospholipids contain sn-glycerol-3-phosphate esterified with fatty acids at the sn-1 and sn-2 positions. The reaction starts from a glycerone phosphate (dihydroxyacetone phosphate) produced in glycolysis. The glycerone phosphate is transformed into an sn-glycerol 3-phosphate (glycerol 3 phosphate) by NADPH-driven glycerol-3-phosphate dehydrogenase. sn-Glycerol 3-phosphate is transformed to a 1-acyl-sn-glycerol 3-phosphate (lysophosphatidic acid). This can be achieved by an sn-glycerol-3-phosphate acyltransferase that interacts either with a long-chain acyl-CoA or with an acyl-[acp]. The 1-acyl-sn-glycerol 3-phosphate is transformed into a 1,2-diacyl-sn-glycerol 3-phosphate (phosphatidic acid) through a 1-acylglycerol-3-phosphate O-acyltransferase. This compound is then converted into a CPD-diacylglycerol through a CTP phosphatidate cytididyltransferase. CPD-diacylglycerol can be transformed either into an L-1-phosphatidylserine or an L-1-phosphatidylglycerol-phosphate through a phosphatidylserine synthase or a phosphatidylglycerophosphate synthase, respectively. The L-1-phosphatidylserine transforms into L-1-phosphatidylethanolamine through a phosphatidylserine decarboxylase. On the other hand, L-1-phosphatidylglycerol-phosphate gets transformed into an L-1-phosphatidyl-glycerol through a phosphatidylglycerophosphatase. These 2 products combine to produce a cardiolipin and an ethanolamine. The L-1 phosphatidyl-glycerol can also interact with cardiolipin synthase resulting in a glycerol and a cardiolipin.